Pyruvate metabolism in Cupriavidus metallidurans CH34
Subsystem of EMBL GEMs Cupriavidus metallidurans CH34, a genome-scale metabolic model of Cupriavidus metallidurans CH34. It holds 11 reactions and 14 genes.
The model file names no subsystems; reactions are grouped by the subsystem or pathway that their identifiers have in BiGG, VMH, KEGG or MetaCyc, so a group may be only a fragment of its pathway.

- Acetate + ATP ⇌ Acetyl phosphate + ADP in the cytosol. Acetate kinase (EC 2.7.2.15), encoded by WP_011515424.1 or WP_011516549.1.
- Acetyl-CoA + Phosphate ⇌ Acetyl phosphate + CoA in the cytosol. Phosphotransacetylase (EC 2.3.1.8), encoded by WP_011515425.1.
- Acetate + ATP + CoA → Acetyl-CoA + AMP + Diphosphate in the cytosol. Acetyl-CoA synthetase (EC 6.2.1.1), encoded by WP_011516974.1 or WP_011517271.1.
- Acetaldehyde + CoA + NAD+ ⇌ Acetyl-CoA + H+ + NADH in the cytosol. Acetaldehyde dehydrogenase (acetylating) (EC 1.2.1.10), encoded by WP_011516086.1 or WP_011519613.1.
- Acetate + Succinyl-CoA ⇌ Acetyl-CoA + Succinate in the cytosol. Succinyl-CoA:acetate CoA transferase (EC 2.8.3.18), encoded by WP_011519317.1.
- Acetol + H+ + NADPH → (S)-Propane-1,2-diol + NADP+ in the cytosol. Aldose reductase (acetol), no gene assigned.
- FAD + L-Malate → FADH2 + Oxaloacetate in the cytosol. (S)-Malate:(acceptor) oxidoreductase (EC 1.1.5.4), encoded by WP_011518827.1.
- H+ + Oxaloacetate → CO2 + Pyruvate in the cytosol. Oxaloacetate decarboxylase (EC 4.1.1.3), encoded by WP_011519200.1.
- Reduced glutathione + D-Lactaldehyde + NAD+ ⇌ H+ + (R)-S-Lactoylglutathione + NADH in the cytosol. D-Lactaldehyde NAD+ oxidoreductase (glutathione-formylating), encoded by WP_011515407.1 or WP_011519214.1.
- Acetaldehyde + H+ + NADH → Ethanol + NAD+ in the cytosol. Alcohol dehydrogenase  reverse rxn  acetaldehyde   ethanol (EC 1.1.1.71), encoded by WP_011515880.1.
- Ethanol + NAD+ ⇌ Acetaldehyde + H+ + NADH in the cytosol. Alcohol dehydrogenase (ethanol) (EC 1.1.1.71), encoded by WP_011515880.1 or WP_011519214.1 or WP_011519365.1.

Genes: WP_011516086.1, WP_011519613.1, WP_011515424.1, WP_011516549.1, WP_011516974.1, WP_011517271.1, WP_011515880.1, WP_011519214.1, WP_011519365.1, WP_011518827.1, WP_011515407.1, WP_011519200.1, WP_011515425.1, WP_011519317.1